Valine, Leucine, and Isoleucine Metabolism in an organism or community that the file does not name
Subsystem of iEco1301_UTI89 (laurashub/BMI206IndividualProject), a genome-scale metabolic model of an organism or community that the file does not name. It holds 15 reactions and 16 genes.

- H+ + 2 Pyruvate → (S)-2-Acetolactate + CO2 in the cytosol. acetolactate synthase (EC 4.1.3.18), encoded by (UTI89_C0085 and UTI89_C0086) or (UTI89_C4266 and UTI89_C4267).
- (R)-2,3-Dihydroxy-3-methylbutanoate + Nicotinamide adenine dinucleotide phosphate ⇌ (S)-2-Acetolactate + H+ + Nicotinamide adenine dinucleotide phosphate - reduced in the cytosol. ketol-acid reductoisomerase (2,3-dihydroxy-3-methylbutanoate) (EC 1.1.1.86), encoded by UTI89_C4375.
- (R)-2,3-Dihydroxy-3-methylbutanoate → 3-Methyl-2-oxobutanoate + H2O in the cytosol. dihydroxy-acid dehydratase (2,3-dihydroxy-3-methylbutanoate) (EC 4.2.1.9), encoded by UTI89_C4372.
- 3-Methyl-2-oxobutanoate + Acetyl-CoA + H2O → 3-Carboxy-3-hydroxy-4-methylpentanoate + Coenzyme A + H+ in the cytosol. 2-isopropylmalate synthase (EC 4.1.3.12), encoded by UTI89_C0081.
- 2-Isopropylmaleate + H2O ⇌ 3-Carboxy-3-hydroxy-4-methylpentanoate in the cytosol. 2-isopropylmalate hydratase (EC 4.2.1.33), encoded by UTI89_C0078 and UTI89_C0079.
- 2-Oxoglutarate + L-Valine ⇌ 3-Methyl-2-oxobutanoate + L-Glutamate in the cytosol. valine transaminase (EC 2.6.1.42), encoded by UTI89_C4371.
- 2-Oxoglutarate + L-Isoleucine ⇌ (S)-3-Methyl-2-oxopentanoate + L-Glutamate in the cytosol. isoleucine transaminase (EC 2.6.1.42), encoded by UTI89_C4371.
- 4-Methyl-2-oxopentanoate + L-Glutamate → 2-Oxoglutarate + L-Leucine in the cytosol. leucine transaminase (irreversible) (EC 2.6.1.42), encoded by (UTI89_C4371) or (UTI89_C4671).
- 3-Carboxy-2-hydroxy-4-methylpentanoate + Nicotinamide adenine dinucleotide → 3-Carboxy-4-methyl-2-oxopentanoate + H+ + Nicotinamide adenine dinucleotide - reduced in the cytosol. 3-isopropylmalate dehydrogenase (EC 1.1.1.85), encoded by UTI89_C0080.
- 3-Carboxy-4-methyl-2-oxopentanoate + H+ → 4-Methyl-2-oxopentanoate + CO2 in the cytosol. 2-Oxo-4-methyl-3-carboxypentanoate decarboxylation, encoded by UTI89_C0080.
- 3-Carboxy-2-hydroxy-4-methylpentanoate ⇌ 2-Isopropylmaleate + H2O in the cytosol. 3-isopropylmalate dehydratase (EC 4.2.1.33), encoded by UTI89_C0078 and UTI89_C0079.
- L-Threonine → 2-Oxobutanoate + Ammonium in the cytosol. L-threonine deaminase, encoded by (UTI89_C3584) or (UTI89_C2031) or (UTI89_C3205) or (UTI89_C4373).
- 2-Oxobutanoate + H+ + Pyruvate → (S)-2-Aceto-2-hydroxybutanoate + CO2 in the cytosol. 2-aceto-2-hydroxybutanoate synthase, encoded by (UTI89_C4266 and UTI89_C4267) or (UTI89_C0085 and UTI89_C0086).
- (S)-2-Aceto-2-hydroxybutanoate + H+ + Nicotinamide adenine dinucleotide phosphate - reduced ⇌ (R)-2,3-Dihydroxy-3-methylpentanoate + Nicotinamide adenine dinucleotide phosphate in the cytosol. ketol-acid reductoisomerase (2-Acetolactate) (EC 1.1.1.86), encoded by UTI89_C4375.
- (R)-2,3-Dihydroxy-3-methylpentanoate → (S)-3-Methyl-2-oxopentanoate + H2O in the cytosol. Dihydroxy-acid dehydratase (2,3-dihydroxy-3-methylpentanoate), encoded by UTI89_C4372.